Path2Models BMID000000141959: Reactions with no subsystem (part 5 of 5)
Organism: Hyphomonas neptunium (strain ATCC 15444)
752 reactions and 576 genes.

reaction | equation | compartment | EC | gene rule | PMID
MNXR21181_i | 4 H2O + 2 a peptidoglycan dimer (mycobacteria) <-> H(+) + a peptidoglycan with L,D cross-links (mycobacteria) + 4 D-alanine zwitterion + ω, mono-trans,octa-cis-decaprenyl diphosphate | intracellular | - | - | -
MNXR62278_i | H(+) + a peptidoglycan with D,D cross-link (S. aureus) + 4 D-alanine zwitterion + Undecaprenyl diphosphate <-> 2 a peptidoglycan dimer (S. aureus) + 3 H2O | intracellular | 3.4.16.4 | MetaCyc_GI69_1025_MONOMER or MetaCyc_GI69_402_MONOMER or MetaCyc_GI69_1814_MONOMER | -
MNXR19851_i | D-alanine zwitterion + a N-acetylglucosamine--N-acetylmuramyl-(tetrapeptide) pyrophosphoryl-undecaprenol <-> a lipid II + H2O | intracellular | 3.4.16.4 | MetaCyc_GI69_1025_MONOMER or MetaCyc_GI69_402_MONOMER or MetaCyc_GI69_1814_MONOMER | -
MNXR62358_i | H(+) + a peptidoglycan with D,D cross-link (E. faecium) + 4 D-alanine zwitterion + Undecaprenyl diphosphate <-> 2 a peptidoglycan dimer (E. faeciums) + 3 H2O | intracellular | 3.4.16.4 | MetaCyc_GI69_1025_MONOMER or MetaCyc_GI69_402_MONOMER or MetaCyc_GI69_1814_MONOMER | -
MNXR62348_i | a peptidoglycan dimer (meso-diaminopimelate containing) + 2 H2O <-> a peptidoglycan with D,D cross-links (meso-diaminopimelate containing) + 2 D-alanine zwitterion + Undecaprenyl diphosphate | intracellular | 3.4.16.4 | MetaCyc_GI69_1025_MONOMER or MetaCyc_GI69_402_MONOMER or MetaCyc_GI69_1814_MONOMER | -
MNXR61525_i | undecaprenyldiphosphonato-N-acetyl-(N-acetylglucosaminyl)muramoyl-L-alanyl-gamma-D-glutamyl-L-lysyl-D-alanyl-D-alanine + peptidoglycan <-> peptidoglycan + Undecaprenyl diphosphate | intracellular | 2.4.1.129 | - | -
MNXR61806_i | H2O + peptidoglycan <-> N-acetylmuramate + a peptide | intracellular | 3.4.24.32, 3.5.1.28 | MetaCyc_GI69_674_MONOMER or MetaCyc_GI69_480_MONOMER | -
MNXR61747_i | L-proline + a peptide <-> a L-prolyl peptide + H2O | intracellular | 3.4.11.5 | MetaCyc_GI69_2931_MONOMER | -
MNXR61744_i | H2O + a protein with N-terminal methionine <-> L-methionine zwitterion + a peptide | intracellular | 3.4.11.18 | MetaCyc_GI69_953_MONOMER or MetaCyc_GI69_1332_MONOMER | -
MNXR61474_i | thioredoxin + a protein-L-methionine-(R)-S-oxide <-> thioredoxin disulfide + H2O + L-methionine zwitterion | intracellular | 1.8.4.12 | MetaCyc_GI69_120_MONOMER or MetaCyc_GI69_1166_MONOMER | -
MNXR3501_i: L-methionine:thioredoxin-disulfide S-oxidoreductase [L-methionine (R)-S-oxide-forming] | thioredoxin + L-methionine (R)-S-oxide zwitterion <-> thioredoxin disulfide + H2O + L-methionine zwitterion | intracellular | 1.8.4.14 | MetaCyc_GI69_120_MONOMER or MetaCyc_GI69_1166_MONOMER | -
MNXR63596_i | thioredoxin + a protein-L-methionine-(S)-S-oxide <-> thioredoxin disulfide + H2O + L-methionine zwitterion | intracellular | 1.8.4.11 | MetaCyc_GI69_3480_MONOMER | -
MNXR8684_i: L-methionine:thioredoxin-disulfide S-oxidoreductase | thioredoxin + L-methionine (S)-S-oxide zwitterion <-> thioredoxin disulfide + H2O + L-methionine zwitterion | intracellular | 1.8.4.11, 1.8.4.13 | MetaCyc_GI69_3002_MONOMER or MetaCyc_GI69_3497_MONOMER | -
MNXR64198_i | thioredoxin <-> thioredoxin disulfide + 2 e(-) | intracellular | - | - | -
MNXR7457_i: 2'-Deoxyribonucleoside diphosphate:oxidized-thioredoxin 2'-oxidoreductase | thioredoxin + ribonucleoside diphosphate <-> thioredoxin disulfide + H2O + 2'-deoxyribonucleoside diphosphate | intracellular | 1.17.4.1 | MetaCyc_GI69_373_MONOMER or MetaCyc_GI69_869_MONOMER or MetaCyc_GI69_1555_MONOMER | -
MNXR61809_i | H2O + a O-sialoglycoprotein <-> a peptide | intracellular | 3.4.24.57 | MetaCyc_GI69_136_MONOMER | -
MNXR61757_i | H2O + polypeptide <-> a peptide + dipeptide | intracellular | 3.4.14.5 | MetaCyc_GI69_1217_MONOMER | -
MNXR61756_i | H2O + oligopeptide <-> a peptide + dipeptide | intracellular | 3.4.14.2, 3.4.14.4, 3.4.15.1, 3.4.15.4, 3.4.15.5 | MetaCyc_GI69_3289_MONOMER or MetaCyc_GI69_1948_MONOMER | -
MNXR61742_i | protein polypeptide chain <-> a peptide | intracellular | 3.4.11.15, 3.4.11.20, 3.4.11.21, 3.4.11.3, 3.4.11.6, 3.4.18.1, 3.4.21.-, 3.4.21.1, 3.4.21.10, 3.4.21.100, 3.4.21.102, 3.4.21.103, 3.4.21.106, 3.4.21.107, 3.4.21.108, 3.4.21.109, 3.4.21.112, 3.4.21.117, 3.4.21.118, 3.4.21.12, 3.4.21.19, 3.4.21.2, 3.4.21.20, 3.4.21.25, 3.4.21.26, 3.4.21.3, 3.4.21.34, 3.4.21.35, 3.4.21.36, 3.4.21.37, 3.4.21.39, 3.4.21.4, 3.4.21.48, 3.4.21.49, 3.4.21.50, 3.4.21.53, 3.4.21.57, 3.4.21.59, 3.4.21.61, 3.4.21.62, 3.4.21.63, 3.4.21.64, 3.4.21.65, 3.4.21.66, 3.4.21.67, 3.4.21.70, 3.4.21.71, 3.4.21.76, 3.4.21.78, 3.4.21.79, 3.4.21.80, 3.4.21.81, 3.4.21.82, 3.4.21.90, 3.4.21.91, 3.4.21.92, 3.4.21.93, 3.4.21.94, 3.4.21.96, 3.4.21.97, 3.4.21.99, 3.4.22.1, 3.4.22.10, 3.4.22.15, 3.4.22.16, 3.4.22.2, 3.4.22.25, 3.4.22.27, 3.4.22.3, 3.4.22.30, 3.4.22.31, 3.4.22.32, 3.4.22.33, 3.4.22.34, 3.4.22.35, 3.4.22.37, 3.4.22.38, 3.4.22.39, 3.4.22.41, 3.4.22.42, 3.4.22.43, 3.4.22.44, 3.4.22.46, 3.4.22.47, 3.4.22.48, 3.4.22.50, 3.4.22.51, 3.4.22.52, 3.4.22.6, 3.4.22.67, 3.4.22.7, 3.4.22.8, 3.4.23.1, 3.4.23.12, 3.4.23.16, 3.4.23.18, 3.4.23.19, 3.4.23.2, 3.4.23.20, 3.4.23.21, 3.4.23.22, 3.4.23.23, 3.4.23.24, 3.4.23.25, 3.4.23.26, 3.4.23.28, 3.4.23.29, 3.4.23.3, 3.4.23.30, 3.4.23.31, 3.4.23.32, 3.4.23.34, 3.4.23.40, 3.4.23.41, 3.4.23.42, 3.4.23.44, 3.4.23.47, 3.4.23.49, 3.4.23.5, 3.4.24.1, 3.4.24.11, 3.4.24.12, 3.4.24.15, 3.4.24.17, 3.4.24.18, 3.4.24.20, 3.4.24.21, 3.4.24.22, 3.4.24.23, 3.4.24.24, 3.4.24.25, 3.4.24.26, 3.4.24.27, 3.4.24.28, 3.4.24.29, 3.4.24.30, 3.4.24.31, 3.4.24.33, 3.4.24.34, 3.4.24.35, 3.4.24.36, 3.4.24.37, 3.4.24.38, 3.4.24.39, 3.4.24.40, 3.4.24.41, 3.4.24.42, 3.4.24.43, 3.4.24.44, 3.4.24.45, 3.4.24.46, 3.4.24.47, 3.4.24.48, 3.4.24.49, 3.4.24.50, 3.4.24.51, 3.4.24.52, 3.4.24.53, 3.4.24.54, 3.4.24.6, 3.4.24.60, 3.4.24.61, 3.4.24.62, 3.4.24.63, 3.4.24.65, 3.4.24.66, 3.4.24.67, 3.4.24.69, 3.4.24.72, 3.4.24.73, 3.4.24.74, 3.4.24.78, 3.4.24.81, 3.4.24.83, 3.4.24.85, 3.4.25.1, 5.3.4.1 | MetaCyc_GI69_34_MONOMER or MetaCyc_GI69_2088_MONOMER or MetaCyc_GI69_977_MONOMER or MetaCyc_GI69_2034_MONOMER or MetaCyc_GI69_2679_MONOMER | -
MNXR61739_i | H2O + a peptide <-> an L-amino acid + a peptide | intracellular | 3.4.11.1, 3.4.11.14, 3.4.11.16, 3.4.11.9, 3.4.16.5, 3.4.17.1, 3.4.17.18, 3.4.17.19 | MetaCyc_GI69_3008_MONOMER or MetaCyc_GI69_2245_MONOMER | -
MNXR61958_i | 5-L-glutamyl amino acid + a peptide <-> a (5-L-glutamyl)-L-peptide + an L-amino acid | intracellular | 2.3.2.2 | MetaCyc_GI69_2792_MONOMER or MetaCyc_GI69_3149_MONOMER | -
MNXR61801_i | a cleaved type IV prepillin + a peptide <-> a type IV prepillin | intracellular | 3.4.23.43 | MetaCyc_GI69_2654_MONOMER | -
MNXR61783_i | oligopeptide <-> a peptide | intracellular | 3.4.21.83, 3.4.24.16, 3.4.24.70 | MetaCyc_GI69_2147_MONOMER | -
MNXR61786_i | H2O + a peptide with a leader sequence <-> a leader sequence + a peptide | intracellular | 3.4.21.89 | MetaCyc_GI69_1842_MONOMER | -
MNXR61808_i | polypeptide <-> a peptide | intracellular | 3.4.24.56 | MetaCyc_GI69_852_MONOMER | -
MNXR61699_i | H2O + peptidoglycan <-> N-acetyl-D-glucosamine + a peptidoglycan with cleaved N-acetyl-glucosamine | intracellular | 3.2.1.17 | MetaCyc_GI69_1271_MONOMER | -
MNXR62645_i | H2O + beta-D-GlcpNAc-(1->4)-beta-D-GlcpNAc-(1->4)-beta-D-GlcpNAc <-> N-acetyl-D-glucosamine + N,N'-diacetylchitobiose | intracellular | 3.2.1.52 | MetaCyc_GI69_2049_MONOMER | -
MNXR63920_i | H(+) + a peptidoglycan dimer (meso-diaminopimelate containing) + Undecaprenyl diphosphate <-> 2 N-acetylmuramoyl-L-alanyl-D-glutamyl-meso-2,6-diaminopimelyl-D-alanyl-D-alanine-diphosphoundecaprenyl-N-acetylglucosamine | intracellular | 2.4.1.129 | MetaCyc_GI69_3103_MONOMER | -
MNXR49244_i | pyruvate + an electron-transfer-related quinol <-> an electron-transfer-related quinone + (R)-lactate | intracellular | 1.1.5.- | MetaCyc_GI69_1654_MONOMER | -
MNXR61613_i | pyruvate + 3'-phospho-L-histidine <-> a [protein]-L-histidine + phosphoenolpyruvate | intracellular | 2.7.3.9 | MetaCyc_GI69_619_MONOMER | -
MNXR22557_i | pyruvate + hydroxylamine <-> H2O + pyruvate oxime | intracellular | - | - | -
MNXR9881_i | 2 H2O + CTP(3-) <-> H(+) + 2 H(+) + CMP + 2 phosphate | intracellular | 3.6.1.5 | - | -
MNXR62024_i | H(+) + isobutyryl-CoA + FAD <-> H(+) + FADH2 + methylacrylyl-CoA | intracellular | 1.3.8.- | MetaCyc_GI69_3380_MONOMER | -
MNXR62029_i | H2O + methylacrylyl-CoA <-> 3-hydroxy-2-methylpropanoyl-CoA(4-) | intracellular | 4.2.1.17 | MetaCyc_GI69_907_MONOMER or MetaCyc_GI69_937_MONOMER or MetaCyc_GI69_981_MONOMER or MetaCyc_GI69_1107_MONOMER or MetaCyc_GI69_1182_MONOMER or MetaCyc_GI69_1282_MONOMER or MetaCyc_GI69_2017_MONOMER or MetaCyc_GI69_2167_MONOMER or MetaCyc_GI69_2444_MONOMER or MetaCyc_GI69_2750_MONOMER or MetaCyc_GI69_2778_MONOMER or MetaCyc_GI69_3285_MONOMER or MetaCyc_GI69_65_MONOMER or MetaCyc_GI69_566_MONOMER or MetaCyc_GI69_957_MONOMER or MetaCyc_GI69_1824_MONOMER or MetaCyc_GI69_1827_MONOMER or MetaCyc_GI69_2805_MONOMER or MetaCyc_GI69_3376_MONOMER | -
MNXR5724_i: 3-Hydroxy-2-methylpropanoyl-CoA hydrolase | H(+) + CoA + 3-hydroxy-2-isobutyrate <-> 3-hydroxy-2-methylpropanoyl-CoA(4-) + H2O | intracellular | 3.1.2.4 | MetaCyc_GI69_907_MONOMER | -
MNXR37148_i | halide + a primary alcohol <-> 1-haloalkanes + H2O | intracellular | 3.8.1.5 | MetaCyc_GI69_985_MONOMER | -
MNXR56440_i: phosphate-monoester phosphohydrolase | a primary alcohol + phosphate <-> phosphate monoester (0) + H2O | intracellular | 3.1.3.1, 3.1.3.2 | MetaCyc_GI69_1260_MONOMER or MetaCyc_GI69_3484_MONOMER or MetaCyc_GI69_3502_MONOMER or MetaCyc_GI69_1930_MONOMER | -
MNXR59196_i: Glycerophosphodiester glycerophosphohydrolase | H2O + glycerol 1-phosphodiester <-> H(+) + sn-glycerol 3-phosphate(2-) + a primary alcohol | intracellular | 3.1.4.46 | MetaCyc_GI69_827_MONOMER or MetaCyc_GI69_902_MONOMER or MetaCyc_GI69_2289_MONOMER or MetaCyc_GI69_2410_MONOMER | -
RXN-13805 | hexadecanedioyl-CoA: C37H60N7O19P3S + sn-glycerol 3-phosphate(2-) <-> CoA + 1-C16:0-DCA-2-LPA: C19H35O9P | intracellular | - | MetaCyc_GI69_1161_MONOMER | -
MNXR63856_i | sn-glycerol 1-phosphate(2-) + a diacylglycerol prolipoprotein <-> a prolipoprotein + sn-glycerol 3-phosphate(2-) | intracellular | - | MetaCyc_GI69_1384_MONOMER | -
MNXR61799_i | a prolipoprotein + H2O <-> a cleaved lipoprotein signal peptide + lipoprotein | intracellular | 3.4.23.36 | MetaCyc_GI69_850_MONOMER or MetaCyc_GI69_1728_MONOMER | -
MNXR61487_i | a DNA containing 6-O-methylguanine + peptidyl-cysteine <-> DNA (without 6-O-methylguanine) + a protein-S-methyl-L-cysteine | intracellular | 2.1.1.63 | MetaCyc_GI69_3386_MONOMER | -
MNXR23192_i | H(+) + HSO(3)(-) <-> HSO(3)(-) | intracellular | - | - | -
MNXR22800_i | 2 a biotinylated [BCCP monomer] <-> a biotinylated [BCCP dimer] | intracellular | - | - | -
MNXR30608_i: citrate hydroxymutase | isocitrate(3-) <-> citrate | intracellular | 4.2.1.3 | HNE_3514 | -
MNXR6217_i: 3-isopropylmalate dehydratase | (2S)-2-isopropylmalate(2-) <-> (2R,3S)-3-isopropylmalate(2-) | intracellular | 4.2.1.33 | HNE_0047 or HNE_1077 or HNE_1477 or HNE_0052 or HNE_1078 or HNE_1476 or MetaCyc_GI69_47_MONOMER or MetaCyc_GI69_52_MONOMER or MetaCyc_GI69_1077_MONOMER or MetaCyc_GI69_1078_MONOMER or MetaCyc_GI69_1476_MONOMER or MetaCyc_GI69_1477_MONOMER | -
MNXR9196_i | a 16S rRNA pseudouridine516 <-> a 16S rRNA uridine516 | intracellular | 5.4.99.19 | MetaCyc_GI69_755_MONOMER | -
MNXR63919_i | 3-trans,5-cis-tetradecadienoyl-CoA <-> 2-trans,5-cis-tetradecadienoyl-CoA | intracellular | - | - | -
MNXR24269_i | H2O + 2-trans,5-cis-tetradecadienoyl-CoA <-> 3-hydroxy-5-cis-tetradecenoyl-CoA | intracellular | - | MetaCyc_GI69_907_MONOMER or MetaCyc_GI69_937_MONOMER or MetaCyc_GI69_981_MONOMER or MetaCyc_GI69_1107_MONOMER or MetaCyc_GI69_1182_MONOMER or MetaCyc_GI69_1282_MONOMER or MetaCyc_GI69_2017_MONOMER or MetaCyc_GI69_2167_MONOMER or MetaCyc_GI69_2444_MONOMER or MetaCyc_GI69_2750_MONOMER or MetaCyc_GI69_2778_MONOMER or MetaCyc_GI69_3285_MONOMER | -
MNXR24324_i | AMP + RNase II substrate with no poly-A tail <-> RNase II poly-A substrate mRNA | intracellular | 3.1.13.1 | MetaCyc_GI69_673_MONOMER | -
MNXR6733_i: 1,8-Diazacyclotetradecane-2,9-dione lactamhydrolase | H2O + 1,8-diazacyclotetradecane-2,9-dione <-> N-(6-aminohexanoyl)-6-aminohexanoic acid zwitterion | intracellular | 3.5.2.12 | MetaCyc_GI69_817_MONOMER or MetaCyc_GI69_1602_MONOMER or MetaCyc_GI69_1322_MONOMER | -
RXN-14006 | S-methyl-5-thio-D-ribulose 1-phosphate(2-) <-> 1-methylthio-xylulose 5-phosphate: C6H11O7PS | intracellular | - | - | -
MNXR965_i: Adenosine 3',5'-bisphosphate 3'-phosphohydrolase | H2O + adenosine 3',5'-bisphosphate <-> AMP + phosphate | intracellular | 3.1.3.7 | MetaCyc_GI69_169_MONOMER | -
MNXR19655_i | DNA combined with exogenous DNA to form a recombinational junction <-> resolution of recombinational junction formation of two intact strands | intracellular | 3.1.22.4 | MetaCyc_GI69_145_MONOMER or MetaCyc_GI69_147_MONOMER | -
MNXR62226_i | glycolaldehyde + 2-amino-6-(hydroxymethyl)-7,8-dihydropteridin-4-ol <-> 7,8-dihydromonapterin | intracellular | 4.1.2.25 | MetaCyc_GI69_2366_MONOMER | -
MNXR61929_i | cyclobutadipyrimidine <-> DNA-Adjacent-Pyrimidines | intracellular | 4.1.99.3 | MetaCyc_GI69_1798_MONOMER or MetaCyc_GI69_3083_MONOMER | -
MNXR61653_i | H2O + a tRNA precursor <-> mature tRNA + a single-stranded oligoribonucleotide | intracellular | 3.1.26.11 | MetaCyc_GI69_1292_MONOMER | -
MNXR37040_i: beta-Lactamhydrolase | beta-lactam + H2O <-> a substituted β-amino acid | intracellular | 3.5.2.6 | MetaCyc_GI69_411_MONOMER or MetaCyc_GI69_601_MONOMER or MetaCyc_GI69_914_MONOMER or MetaCyc_GI69_919_MONOMER or MetaCyc_GI69_1057_MONOMER or MetaCyc_GI69_1398_MONOMER or MetaCyc_GI69_1467_MONOMER or MetaCyc_GI69_1608_MONOMER or MetaCyc_GI69_2764_MONOMER or MetaCyc_GI69_2810_MONOMER or MetaCyc_GI69_3069_MONOMER | -
MNXR19561_i | H(+) + ADP + a protein-L-tyrosine phosphate <-> ATP + a [protein]-L-tyrosine | intracellular | 2.7.10.1, 2.7.10.2 | MetaCyc_GI69_399_MONOMER | -
MNXR61838_i | ATP + double-stranded DNA <-> a negatively supercoiled DNA + ADP + phosphate | intracellular | 5.99.1.3 | MetaCyc_GI69_552_MONOMER or MetaCyc_GI69_2761_MONOMER | -
MNXR20040_i | a negatively supercoiled DNA <-> a relaxed DNA | intracellular | 5.99.1.2 | MetaCyc_GI69_881_MONOMER or MetaCyc_GI69_976_MONOMER or MetaCyc_GI69_2277_MONOMER | -
MNXR61709_i | an oligosaccharide + a fucose + a fucose sulfate <-> a fucoidan + H2O | intracellular | 3.2.1.44 | MetaCyc_GI69_383_MONOMER | -
MNXR49336_i | peptidylproline (ω = 180) <-> peptidylproline (ω = 0) | intracellular | 5.2.1.8 | MetaCyc_GI69_375_MONOMER or MetaCyc_GI69_897_MONOMER or MetaCyc_GI69_1405_MONOMER or MetaCyc_GI69_1565_MONOMER or MetaCyc_GI69_170_MONOMER or MetaCyc_GI69_2070_MONOMER or MetaCyc_GI69_2759_MONOMER | -
MNXR61684_i | alpha-L-fucopyranose + fragments of immunoglobuline G glycopeptide <-> an immunoglobulin G glycopeptide + H2O | intracellular | 3.2.1.127 | MetaCyc_GI69_383_MONOMER | -
MNXR63873_i | single-stranded DNA <-> a short RNA Segment | intracellular | 2.7.7.- | MetaCyc_GI69_2890_MONOMER | -
MNXR21945_i | H2O + (9Z,15Z)-12,13-epoxy-octadeca-9,15-dienoate <-> (9Z,15Z)-12,13-dihydroxyoctadeca-9,15-dienoate | intracellular | - | MetaCyc_GI69_2414_MONOMER or MetaCyc_GI69_2752_MONOMER | -
MNXR21943_i | H2O + (9Z,12Z)-15,16-epoxyoctadeca-9,12-dienoate <-> (9Z,12Z)-15,16-dihydroxyoctadeca-9,12-dienoate | intracellular | - | MetaCyc_GI69_2414_MONOMER or MetaCyc_GI69_2752_MONOMER | -
MNXR21944_i | (12Z,15Z)-9,10-epoxyoctadeca-12,15-dienoate + H2O <-> (12Z,15Z)-9,10-dihydroxyoctadeca-12,15-dienoate | intracellular | - | MetaCyc_GI69_2414_MONOMER or MetaCyc_GI69_2752_MONOMER | -
MNXR19790_i | lichenan + H2O <-> a short glucan | intracellular | 3.2.1.73 | MetaCyc_GI69_2604_MONOMER or MetaCyc_GI69_2653_MONOMER | -
MNXR726_i: ATP:1,6-anhydro-N-acetylmuramate 6-phosphotransferase | H2O + 1,6-anhydro-N-acetyl-beta-muramate + ATP <-> H(+) + N-acetyl-beta-muramate 6-phosphate + ADP | intracellular | 2.7.1.170 | MetaCyc_GI69_2625_MONOMER | -
MNXR2316_i | (6R)-5,10-methenyltetrahydrofolate + ADP + phosphate <-> (6S)-5-formyltetrahydrofolate(2-) + ATP | intracellular | 6.3.3.2 | MetaCyc_GI69_2603_MONOMER | -
MNXR63918_i | H2O + 3-trans,5-cis-tetradecadienoyl-CoA <-> H(+) + CoA + 3-trans,5-cis-tetradecadienoate | intracellular | 3.1.2.- | MetaCyc_GI69_2572_MONOMER | -
MNXR10991_i | H(+) + N-carbamoylglycine <-> hydantoin + H2O | intracellular | 3.5.2.2 | MetaCyc_GI69_2504_MONOMER | -
MNXR8726_i: cis-stilbene-oxide hydrolase | H2O + cis-stilbene oxide <-> (R,R)-hydrobenzoin | intracellular | 3.3.2.9 | MetaCyc_GI69_2053_MONOMER | -
MNXR63890_i | N-acetyl-beta-D-glucosamine + 1,6-anhydro-N-acetyl-beta-muramate <-> N-acetyl-β-D-glucosamine(anhydrous)-N-acetylmuramate + H2O | intracellular | 3.2.1.52 | MetaCyc_GI69_2049_MONOMER | -
MNXR24228_i | GlcNAc-1,6-anhMurNAc-L-Ala-γ-D-Glu-DAP-D-Ala + H2O <-> N-acetyl-β-D-glucosamine(anhydrous)-N-acetylmuramate + L-alanyl-gamma-D-glutamyl-meso-diaminopimelate-D-alanine | intracellular | 3.5.1.28 | MetaCyc_GI69_674_MONOMER or MetaCyc_GI69_480_MONOMER | -
MNXR62415_i | H2O + an N-acetyl-D-galactosalaminyl-[glycoprotein] <-> Polysaccharide + N-acetyl-beta-D-galactosamine | intracellular | 3.2.1.52 | MetaCyc_GI69_2049_MONOMER | -
MNXR24138_i | a DNA containing a apyrimidinic site <-> a damaged DNA pyrimidine | intracellular | 4.2.99.18 | MetaCyc_GI69_2041_MONOMER | -
MNXR20028_i | a 3'-terminal unsaturated sugar + a 5'-phosphopolynucleotide <-> a DNA containing abasic site | intracellular | 4.2.99.18 | MetaCyc_GI69_2041_MONOMER | -
MNXR24216_i | 3-methyladenine + a DNA containing a purinic site <-> a DNA with alkylated adenine + H2O | intracellular | 3.2.2.20 | MetaCyc_GI69_860_MONOMER | -
MNXR20571_i | an N-acyl-D-mannosamine <-> an N-acyl-D-glucosamine | intracellular | 5.1.3.8 | MetaCyc_GI69_32_MONOMER or MetaCyc_GI69_782_MONOMER | -
MNXR63326_i | H2O + 1D-myo-inositol (2) monophosphate <-> myo-inositol + phosphate | intracellular | - | - | -
MNXR37344_i | H2O + myo-inositol monophosphate <-> myo-inositol + phosphate | intracellular | 3.1.3.25 | MetaCyc_GI69_3188_MONOMER | -
MNXR58022_i | H2O + 1D-myo-inositol 6-phosphate(2-) <-> myo-inositol + phosphate | intracellular | 3.1.3.25 | - | -
MNXR62244_i | myo-inositol + phosphate <-> 1D-myo-inositol (5)-monophosphate + H2O | intracellular | 3.1.3.25 | - | -
MNXR19906_i | cleaved repressor LexA <-> repressor LexA | intracellular | 3.4.21.88 | MetaCyc_GI69_1786_MONOMER | -
MNXR62032_i | (S)-methylmalonyl-CoA <-> (R)-methylmalonyl-CoA | intracellular | 5.1.99.1 | MetaCyc_GI69_1762_MONOMER | -
MNXR48726_i: (2S)-2-Methylacyl-CoA 2-epimerase | (2R)-2-methylacyl-CoA <-> (2S)-2-methylacyl-CoA | intracellular | 5.1.99.4 | MetaCyc_GI69_1984_MONOMER | -
MNXR24139_i | an AP(apurinic or apyrimidinic) site created by glycosylic bond cleavage <-> a damaged DNA (purine or pyrimidine) | intracellular | 3.2.2.23 | MetaCyc_GI69_3275_MONOMER | -
MNXR20037_i | a cis-Δ3-decenoyl-[acp] <-> a trans-Δ2-decenoyl-[acp] | intracellular | 5.3.3.14 | - | -
MNXR9193_i | a tRNA pseudouridine32 <-> a tRNA uridine32 | intracellular | 5.4.99.28 | MetaCyc_GI69_1844_MONOMER | -
MNXR9197_i | a 23S rRNA pseudouridine2457 <-> a 23S rRNA uridine2457 | intracellular | 5.4.99.20 | MetaCyc_GI69_1844_MONOMER | -
MNXR9199_i | a pseudouridine2605 in 23S rRNA <-> a 23S rRNA uridine2605 | intracellular | 5.4.99.22 | MetaCyc_GI69_1844_MONOMER | -
MNXR21745_i | a 23S rRNA pseudouridine955/2504/2580 <-> a 23S rRNA uridine955/2504/2580 | intracellular | 5.4.99.24 | MetaCyc_GI69_1844_MONOMER | -
MNXR9198_i | a 23S rRNA pseudouridine2604 <-> a uridine2604 in 23S rRNA | intracellular | 5.4.99.21 | MetaCyc_GI69_1844_MONOMER | -
MNXR21744_i | a 23S rRNA pseudouridine1911/1915/1917 <-> a 23S rRNA uridine1911/1915/1917 | intracellular | 5.4.99.23 | MetaCyc_GI69_1844_MONOMER | -
MNXR24096_i | H(+) + 3-isopropenyl-6-oxoheptanoate <-> 7-hydroxy-4-isopropenyl-7-methyloxepan-2-one | intracellular | 1.14.13.105 | - | -
MNXR20792_i | (S)-4,5-dihydroxypentane-2,3-dione <-> (2S,4S)-2-methyl-2,4-dihydroxydihydrofuran-3-one | intracellular | - | - | -
MNXR20794_i | H2O + (2S,4S)-2-methyl-2,4-dihydroxydihydrofuran-3-one <-> (2S,4S)-2-methyl-2,3,3,4-tetrahydroxytetrahydrofuran | intracellular | - | - | -
MNXR48354_i | a tRNA pseudouridine38-40 <-> a tRNA uridine38-40 | intracellular | 5.4.99.12 | MetaCyc_GI69_3501_MONOMER | -
MNXR63184_i | 2-acylglycerol <-> a monoacylglycerol | intracellular | - | - | -
MNXR20822_i | a (R)-3-hydroxycerotoyl-[acp] <-> a trans-hexacos-2-enoyl-[acp] + H2O | intracellular | 2.3.1.- | - | -
MNXR62925_i | 2,6-dioxo-6-phenylhexa-3-enoate <-> 2,6-Dioxo-6-phenylhexa-3-enoate | intracellular | - | - | -
MNXR24434_i | trehalose-trans-methoxy-mono-mycolate + phosphate <-> 6-O-trans-methoxy-mycolyl-trehalose-6-phosphate + H2O | intracellular | 3.1.3.12 | MetaCyc_GI69_1576_MONOMER | -
MNXR62583_i | H(+) + FADH2 + 2,5-dichloro-p-quinone <-> H(+) + 2,5-dichloro-p-quinol + FAD | intracellular | 1.3.8.- | - | -
MNXR62124_i | (S)-4,5-dihydroxypentane-2,3-dione <-> (2R,4S)-2-methyl-2,4-dihydroxydihydrofuran-3-one | intracellular | - | - | -
MNXR62125_i | H2O + (2R,4S)-2-methyl-2,4-dihydroxydihydrofuran-3-one <-> (2R,4S)-2-methyltetrahydrofuran-2,3,3,4-tetrol | intracellular | - | - | -
MNXR24433_i | trehalose-cis-methoxy-mono-mycolate + phosphate <-> 6-O-cis-methoxy-mycolyl-trehalose-6-phosphate + H2O | intracellular | 3.1.3.12 | MetaCyc_GI69_1576_MONOMER | -
MNXR63002_i | 2-Hydroxy-2,4-pentadienoate <-> (3Z)-2-oxopent-3-enoate | intracellular | - | - | -
MNXR24436_i | trehalose-trans-keto-mono-mycolate + phosphate <-> 6-O-trans-keto-mycolyl-trehalose-6-phosphate + H2O | intracellular | 3.1.3.12 | MetaCyc_GI69_1576_MONOMER | -
MNXR37313_i | beta-D-glucose 1-phosphate(2-) <-> alpha-D-glucose 1-phosphate(2-) | intracellular | - | - | -
MNXR33042_i: D-Glucose-1-phosphate phosphohydrolase | H2O + alpha-D-glucose 1-phosphate(2-) <-> D-glucopyranose + phosphate | intracellular | 3.1.3.10 | - | -
MNXR24432_i | alpha,alpha'-trehalose 6-mycolate + phosphate <-> 6-O-mycolyl-trehalose-6-phosphate + H2O | intracellular | 3.1.3.12 | MetaCyc_GI69_1576_MONOMER | -
MNXR24435_i | trehalose-cis-keto-mono-mycolate + phosphate <-> 6-O-cis-keto-mycolyl-trehalose-6-phosphate + H2O | intracellular | 3.1.3.12 | MetaCyc_GI69_1576_MONOMER | -
MNXR63871_i | ADP + single-stranded DNA + phosphate <-> a supercoiled duplex DNA + ATP | intracellular | - | MetaCyc_GI69_541_MONOMER or MetaCyc_GI69_1725_MONOMER or MetaCyc_GI69_1988_MONOMER or MetaCyc_GI69_2165_MONOMER or MetaCyc_GI69_3416_MONOMER | -
MNXR6608_i | limonene 1,2-epoxide + H2O <-> limonene-1,2-diol | intracellular | 3.3.2.8 | MetaCyc_GI69_1554_MONOMER | -
MNXR9823_i | H2O + (4R)-limonene 1alpha,2alpha-epoxide <-> (1S,2S,4R)-limonene-1,2-diol | intracellular | 3.3.2.8 | - | -
MNXR23800_i | H(+) + (1S,4R)-1-hydroxylimonen-2-one + reduced DCPIP <-> (1S,2S,4R)-limonene-1,2-diol + 2,6-dichloroindophenol | intracellular | - | MetaCyc_GI69_1094_MONOMER | -
MNXR24217_i | a peptidoglycan polymer <-> a peptidoglycan polymer with GlcNAc end + a peptidoglycan polymer with 1,6-anhydromuropeptide end | intracellular | 3.2.1.- | MetaCyc_GI69_3350_MONOMER | -
MNXR24544_i | a (R)-3-hydroxylignoceroyl-[acp] <-> a trans-tetracos-2-enoyl-[acp] + H2O | intracellular | 2.3.1.- | - | -
MNXR24494_i | a (R)-3-hydroxyarachidoyl-[acp] <-> a trans-eicos-2-enoyl-[acp] + H2O | intracellular | 2.3.1.- | - | -
MNXR62102_i | ATP + cob(I)yrinate a,c-diamide <-> adenosylcob(III)yrinate a,c-diamide + triphosphate(4-) | intracellular | 2.5.1.17 | MetaCyc_GI69_3461_MONOMER or MetaCyc_GI69_1513_MONOMER | -
MNXR11325_i | H(+) + GMP(3-) + adenosylcobalamin 5'-phosphate <-> adenosylcobinamide-GDP + alpha-ribazole 5'-phosphate(2-) | intracellular | 2.7.8.26 | MetaCyc_GI69_1511_MONOMER | -
MNXR56429_i | H(+) + serine zwitterion + phosphate <-> H(+) + O-phosphonatooxyserine(2-) + H2O | intracellular | 3.1.3.3 | MetaCyc_GI69_453_MONOMER | -
MNXR22021_i | H2O + salicyl-6-hydroxy-2-cyclohexene-on-oyl <-> H(+) + salicyl alcohol + 6-hydroxy-2-cyclohexen-one-carboxylate | intracellular | 3.1.1.1 | MetaCyc_GI69_954_MONOMER or MetaCyc_GI69_1211_MONOMER | -
MNXR22022_i | H2O + benzyl-6-hydroxy-2-cyclohexene-on-oyl <-> H(+) + benzyl alcohol + 6-hydroxy-2-cyclohexen-one-carboxylate | intracellular | 3.1.1.1 | MetaCyc_GI69_954_MONOMER or MetaCyc_GI69_1211_MONOMER | -
MNXR9339_i | H2O + adenosylcobalamin 5'-phosphate <-> adenosylcobalamin + phosphate | intracellular | 3.1.3.73 | - | -
MNXR24190_i | a 3' half-tRNA molecule with a hydroxyl on its 5' end <-> a ligated tRNA | intracellular | 6.5.1.- | MetaCyc_GI69_3222_MONOMER | -
RXN-14026 | CMP + H2O <-> cytidine + phosphate | intracellular | - | MetaCyc_GI69_509_MONOMER | -
MNXR62606_i | H2O + Asn-tRNA(Asn) <-> 2 H(+) + L-asparagine zwitterion + tRNA(Asn) | intracellular | 3.1.1.29 | MetaCyc_GI69_1396_MONOMER | -
MNXR61873_i | H2O + N-substituted aminoacyl-tRNA <-> an N-substituted amino acid + polynucleotide | intracellular | 3.1.1.29 | MetaCyc_GI69_1396_MONOMER | -
MNXR59540_i: L-Leucyl-tRNA:protein leucyltransferase | Leu-tRNA(Leu) + protein polypeptide chain <-> L-leucyl-protein + polynucleotide | intracellular | 2.3.2.6 | MetaCyc_GI69_2252_MONOMER | -
MNXR63853_i | polynucleotide <-> tRNA containing 5,6-dihydrouridine | intracellular | - | MetaCyc_GI69_293_MONOMER or MetaCyc_GI69_2014_MONOMER | -
MNXR23796_i | CoA + ATP + (3R)-3-isopropenyl-6-oxoheptanoate <-> (3R)-3-isopropenyl-6-oxoheptanoyl-CoA + ADP + phosphate | intracellular | - | - | -
BIOMASS_REACTION | glycine + L-tyrosine zwitterion + L-aspartate(1-) + L-lysinium(1+) + L-threonine zwitterion + L-isoleucine zwitterion + L-leucine zwitterion + L-valine zwitterion + L-argininium(1+) + L-asparagine zwitterion + glutamate(1-) + L-glutamine zwitterion + L-proline + L-histidine zwitterion + L-alanine zwitterion + L-serine + L-cysteine zwitterion + L-methionine zwitterion + L-phenylalanine + L-tryptophan zwitterion + AMP + GMP(3-) + CMP + UMP(2-) + dAMP + dGMP(2-) + dCMP(2-) + dTMP + glycogen + ATP -> ADP + phosphate + biomass | biomass | - | - | -
MNXR19827_i | polypeptide <-> 2 polypeptide | intracellular | 3.4.11.-, 3.4.11.2, 3.4.21.- | MetaCyc_GI69_2912_MONOMER | -
MNXR59120_i: Phosphoprotein phosphohydrolase | H2O + a phosphoprotein <-> protein polypeptide chain + phosphate | intracellular | 3.1.3.16 | MetaCyc_GI69_2799_MONOMER | -
MNXR59119_i: ATP:protein phosphotransferase | ATP + protein polypeptide chain <-> a phosphoprotein + ADP | intracellular | 2.7.1.13, 2.7.11.1, 2.7.11.10, 2.7.11.11, 2.7.11.12, 2.7.11.13, 2.7.11.17, 2.7.11.21, 2.7.11.22, 2.7.11.24, 2.7.11.25, 2.7.11.30, 2.7.11.8, 2.7.11.9, 2.7.12.1, 2.7.12.2 | MetaCyc_GI69_1631_MONOMER or MetaCyc_GI69_1636_MONOMER or MetaCyc_GI69_1246_MONOMER or MetaCyc_GI69_1496_MONOMER or MetaCyc_GI69_2145_MONOMER | -
MNXR61880_i | protein polypeptide chain + Arg-tRNA(Arg) <-> tRNA(Arg) + a [protein]-L-arginine | intracellular | 2.3.2.8 | MetaCyc_GI69_893_MONOMER | -
MNXR61518_i | a dolichyl β-D-mannosyl phosphate + protein polypeptide chain <-> a dolichyl phosphate + an O-D-mannosyl-protein | intracellular | 2.4.1.109 | MetaCyc_GI69_3396_MONOMER | -
MNXR20651_i | ATP + long chain polyphosphate <-> long chain polyphosphate + ADP | intracellular | 2.7.4.1 | MetaCyc_GI69_2261_MONOMER | -
MNXR63987_i | H2O + dADP + an oxidized NrdH glutaredoxin-like protein <-> ADP + a reduced NrdH glutaredoxin-like protein | intracellular | 1.17.4.- | - | -
MNXR62119_i | CDP + an oxidized NrdH glutaredoxin-like protein <-> H2O + dCDP + a reduced NrdH glutaredoxin-like protein | intracellular | 1.17.4.- | - | -
MNXR63986_i | UDP + a reduced NrdH glutaredoxin-like protein <-> H2O + dUDP + an oxidized NrdH glutaredoxin-like protein | intracellular | 1.17.4.- | - | -
MNXR63988_i | H2O + dGDP + an oxidized NrdH glutaredoxin-like protein <-> GDP(2-) + a reduced NrdH glutaredoxin-like protein | intracellular | 1.17.4.- | - | -
RXN-14063 | adenosylcobinamide + GTP <-> adenosylcobinamide phosphate(1-) + GDP(2-) + H(+) | intracellular | - | - | -
MNXR61609_i | H(+) + a purine diphosphate + adenosylcobinamide phosphate(1-) <-> a purine triphosphate + adenosylcobinamide | intracellular | 2.7.1.156 | MetaCyc_GI69_1521_MONOMER | -
MNXR61842_i | H(+) + adenosylcobinamide + ADP + phosphate <-> 1-amino-propan-2-ol + ATP + adenosylcobyrate | intracellular | 6.3.1.10 | MetaCyc_GI69_1519_MONOMER | -